L-valine biosynthesis in an organism or community that the file does not name
Subsystem of BU (cumbof/muODE), a genome-scale metabolic model of an organism or community that the file does not name. It holds 15 reactions and 3 genes.

1. L-Leucine:2-oxoglutarate aminotransferase, EC 2.6.1.42
   2-Oxoglutarate + L-Leucine <=> L-Glutamate + 4MOP  (cytosol)
   Genes: CP102263_1_272

2. L-Valine:2-oxoglutarate aminotransferase, EC 2.6.1.42
   2-Oxoglutarate + L-Valine <=> L-Glutamate + 3-Methyl-2-oxobutanoate  (cytosol)
   Genes: CP102263_1_272

3. L-Isoleucine:2-oxoglutarate aminotransferase, EC 2.6.1.42
   2-Oxoglutarate + L-Isoleucine <=> L-Glutamate + 3MOP  (cytosol)
   Genes: CP102263_1_272

4. 2,3-Dihydroxy-3-methylbutanoate hydro-lyase, EC 4.2.1.9
   2,3-Dihydroxy-isovalerate => H2O + 3-Methyl-2-oxobutanoate  (cytosol)
   Genes: CP102263_1_3748

5. (R)-2,3-Dihydroxy-3-methylbutanoate hydro-lyase, EC 4.2.1.9
   (2R)-2,3-dihydroxy-3-methylbutanoate => H2O + 3-Methyl-2-oxobutanoate  (cytosol)
   Genes: CP102263_1_3748

6. pyruvate:pyruvate acetaldehydetransferase (decarboxylating), EC 2.2.1.6
   2 Pyruvate + H+ => CO2 + ALCTT  (cytosol)
   Genes: CP102263_1_3747

7. 2-Acetolactate pyruvate-lyase (carboxylating), EC 2.2.1.6
   ALCTT + TPP <=> Pyruvate + 2-Hydroxyethyl-ThPP  (cytosol)
   Genes: CP102263_1_3747

8. pyruvate:thiamin diphosphate acetaldehydetransferase (decarboxylating), EC 2.2.1.6
   Pyruvate + H+ + TPP => CO2 + 2-Hydroxyethyl-ThPP  (cytosol)
   Genes: CP102263_1_3747

9. (S)-2-Aceto-2-hydroxybutanoate pyruvate-lyase (carboxylating), EC 2.2.1.6
   2-Hydroxyethyl-ThPP + 2-Oxobutyrate <=> TPP + 2-Aceto-2-hydroxybutanoate  (cytosol)
   Genes: CP102263_1_3747

10. (S)-2-Acetolactate pyruvate-lyase (carboxylating), EC 2.2.1.6
   TPP + (2S)-2-hydroxy-2-methyl-3-oxobutanoate <=> Pyruvate + 2-Hydroxyethyl-ThPP  (cytosol)
   Genes: CP102263_1_3747

11. pyruvate:2-oxobutanoate acetaldehydetransferase (decarboxylating), EC 2.2.1.6
   Pyruvate + H+ + 2-Oxobutyrate => CO2 + 2-Aceto-2-hydroxybutanoate  (cytosol)
   Genes: CP102263_1_3747

12. ketol-acid reductoisomerase (2-Acetolactate), EC 1.1.1.383
   H+ + NADPH + 2-Aceto-2-hydroxybutanoate <=> NADP + 2,3-Dihydroxy-3-methylvalerate  (cytosol)

13. (R)-2,3-Dihydroxy-3-methylpentanoate hydro-lyase, EC 4.2.1.9
   2,3-Dihydroxy-3-methylvalerate => H2O + 3MOP  (cytosol)
   Genes: CP102263_1_3748

14. dihydroxy-acid dehydratase (2,3-dihydroxy-3-methylpentanoate), EC 4.2.1.9
   2,3-Dihydroxy-3-methylvalerate => H2O + (R)-2-Oxo-3-methylpentanoate  (cytosol)
   Genes: CP102263_1_3748

15. pyruvate:pyruvate acetaldehydetransferase (decarboxylating), EC 2.2.1.6
   2 Pyruvate + H+ => CO2 + (2S)-2-hydroxy-2-methyl-3-oxobutanoate  (cytosol)
   Genes: CP102263_1_3747